One subsystem of Opitutus_sp_GAS368 (AuReMe/HoloInteract), a genome-scale metabolic model of Opitutus sp. GAS368: 6 reactions and 8 genes.

1. acyl-ACP--UDP-N-acetylglucosamine O-acyltransferase
   UDP-N-acetyl-α-D-glucosamine + a (3R)-3-hydroxytetradecanoyl-[acp] => UDP-3-O-[(3R)-3-hydroxymyristoyl]-N-acetyl-α-D-glucosamine + a soluble [acyl-carrier protein]  (cytosol)
   Genes: (BLU29_RS01435) or (BLU29_RS10000)

2. UDP-3-O-[3-hydroxymyristoyl] N-acetylglucosamine deacetylase
   UDP-3-O-[(3R)-3-hydroxymyristoyl]-N-acetyl-α-D-glucosamine + H2O => UDP-3-O-[(3R)-3-hydroxymyristoyl]-α-D-glucosamine + acetate  (cytosol)
   Genes: BLU29_RS01440

3. UDP-3-O-(3-hydroxymyristoyl)glucosamine N-acyltransferase
   a (3R)-3-hydroxytetradecanoyl-[acp] + UDP-3-O-[(3R)-3-hydroxymyristoyl]-α-D-glucosamine => UDP-2-N,3-O-bis[(3R)-3-hydroxytetradecanoyl]-α-D-glucosamine + a soluble [acyl-carrier protein] + H+  (cytosol)
   Genes: BLU29_RS12310

4. lipid-A-disaccharide synthase
   lipid X (E. coli) + UDP-2-N,3-O-bis[(3R)-3-hydroxytetradecanoyl]-α-D-glucosamine => lipid A disaccharide (E. coli) + UDP + H+  (cytosol)
   Genes: BLU29_RS02495

5. tetraacyldisaccharide 4'-kinase
   lipid A disaccharide (E. coli) + ATP => lipid IVA (E. coli) + ADP + H+  (cytosol)
   Genes: BLU29_RS15935

6. UDP-2,3-diacylglucosamine diphosphatase LpxI
   H2O + UDP-2-N,3-O-bis[(3R)-3-hydroxytetradecanoyl]-α-D-glucosamine => 2 H+ + lipid X (E. coli) + UMP  (cytosol)
   Genes: (BLU29_RS15460) or (BLU29_RS01645)

Subsystem: lipid IVA biosynthesis